Organism: Saccharomyces cerevisiae
Category: Metabolic

Description
The biosynthesis of cardiolipin (CL) begins in the endoplasmic reticulum. Glycerone phosphate interacts with an NADPH resulting in the release of NADP and glycerol 3-phosphate. Glycerol 3-phosphate reacts with glycerol-3-phosphate O-acyltransferase resulting in the release of 1-acyl-sn-glycerol 3-phosphate (lysophosphatidic acid or LysoPA). The resulting compound reacts with an acyl-CoA via lysophosphatidate acyltransferase, resulting in the release of a phosphatidic acid (PA or 1,2-diacyl-sn-glycerol 3-phosphate). Phosphatidic acid is transported to the mitochondrial outer membrane. Once in, it gets transported into the mitochondrial inner membrane. The phosphatidic acid reacts with cytidine triphosphate through a phosphatidate cytidyltransferase resulting in the release of a CDP-diacylglycerol (CDP-DG). The resulting compound reacts with a glycerol 3-phosphate through a CDP-diacylglycerol-glycerol-3-phosphate 3-phosphatidyltransferase resulting in the release of cytidine monophosphate and phosphatidylglycerophosphate (PGP). PGP reacts with phosphatidylglycerophosphatase GEP4 resulting in the release of phosphatidylglycerol (PG). PG reacts with a CDP-DG through a cardiolipin synthase resulting in the release of CL and cytidine monophosphate. Cardiolipin remodelling begins with the removal of an acyl chain to form 1-monolysocardiolipin (1-MLCL) via the lipase Cld1p. This is followed by the enzyme Taz1p transferring an acyl chain from a phospholipid (e.g. phosphatidylcholine) to reform cardiolipin.

Reactions
1. Hydrogen Ion + Glycerone phosphate + NADPH => NADP + Glycerol 3-phosphate
2. (2E)-Hexadecenoyl-CoA + Glycerol 3-phosphate => Coenzyme A + 1-palmitoylglycerol 3-phosphate; catalyst: Glycerol-3-phosphate O-acyltransferase (GPT2, SCT1)
3. Palmityl-CoA + 1-palmitoylglycerol 3-phosphate => Coenzyme A + PA(12:0/16:1(9Z)); catalyst: oleoyl-CoA: lysophosphatidate acyltransferase (LOA1, ALE1, TGL4, SLC1, TGL5)
4. Transport: PA(12:0/16:1(9Z)) [Endoplasmic Reticulum] => PA(12:0/16:1(9Z)) [Mitochondrial Outer Membrane]; transporter: ERMES COMPLEX (MMM1, MDM12, MDM10, MDM34)
5. Transport: PA(12:0/16:1(9Z)) [Mitochondrial Outer Membrane] => PA(12:0/16:1(9Z)) [Inner Membrane]; transporter: Ups1/Mdm35p heterodimer (UPS1, MDM35)
6. PA(12:0/16:1(9Z)) + Cytidine triphosphate + Hydrogen Ion => CDP-DG(12:0/16:1(9Z)) + Pyrophosphate; catalyst: Phosphatidate cytidylyltransferase (CDS1, TAM41); EC 2.7.7.41
7. CDP-DG(12:0/16:1(9Z)) + Glycerol 3-phosphate => Cytidine monophosphate + PGP(16:0/16:0) + Hydrogen Ion; catalyst: CDP-diacylglycerol--glycerol-3-phosphate 3-phosphatidyltransferase (PGS1); EC 2.7.8.5
8. Water + PGP(16:0/16:0) => PG(16:0/16:0) + Phosphate; catalyst: Phosphatidylglycerophosphatase GEP4, mitochondrial (GEP4); EC 3.1.3.27
9. PG(16:0/16:0) + CDP-DG(20:1(13Z)/24:1(11Z)) => Cytidine monophosphate + Hydrogen Ion + CL(12:0/16:1(9Z)/20:1(13Z)/24:1(11Z)); catalyst: Cardiolipin synthase (CMP-forming) (CRD1); EC 2.7.8.41
10. CL(12:0/16:1(9Z)/20:1(13Z)/24:1(11Z)) => CL(12:0/16:1(9Z)/20:1(13Z)/24:1(11Z)) (the change is not specified)
11. CL(12:0/16:1(9Z)/20:1(13Z)/24:1(11Z)) => 1-MLCL(0:0/16:0/16:0/16:0); catalyst: lipase Cldp1 (CENPK1137D_3078)
12. 1-MLCL(0:0/16:0/16:0/16:0) => 2-MLCL(16:0/16:0/16:0/0:0)
13. 2-MLCL(16:0/16:0/16:0/0:0) => 2-MLCL(16:0/16:0/16:0/0:0) (the change is not specified)
14. 2-MLCL(16:0/16:0/16:0/0:0) => CL(12:0/16:1(9Z)/20:1(13Z)/24:1(11Z)); catalyst: transacylase Taz1p (CENPK1137D_1833)

Proteins
Glycerol-3-phosphate O-acyltransferase 2 (GPT2, P36148); Glycerol-3-phosphate O-acyltransferase 1 (SCT1, P32784); acyl-CoA:lyso-phospholipid acyltransferase (ALE1, Q08548); Probable 1-acyl-sn-glycerol-3-phosphate acyltransferase (SLC1, P33333); Lipase 4 (TGL4, P36165); Lysophosphatidic acid:oleoyl-CoA acyltransferase 1 (LOA1, Q06508); Lipase 5 (TGL5, Q12043); CDP-diacylglycerol--glycerol-3-phosphate 3-phosphatidyltransferase (PGS1, P25578); Phosphatidate cytidylyltransferase, mitochondrial (TAM41, P53230); Phosphatidylglycerophosphatase GEP4, mitochondrial (GEP4, P38812); Protein UPS1, mitochondrial (UPS1, Q05776); Mitochondrial distribution and morphology protein 34 (MDM34, P53083); Phosphatidate cytidylyltransferase (CDS1, P38221); Mitochondrial distribution and morphology protein 35 (MDM35, O60200); Maintenance of mitochondrial morphology protein 1 (MMM1, P41800); Mitochondrial distribution and morphology protein 10 (MDM10, P18409); Mitochondrial distribution and morphology protein 12 (MDM12, Q92328); Cardiolipin synthase (CMP-forming) (CRD1, Q07560); lipase Cldp1 (CENPK1137D_3078, N1P9W4); transacylase Taz1p (CENPK1137D_1833, N1NWI7)

Metabolites
(2E)-Hexadecenoyl-CoA; 1-MLCL(0:0/16:0/16:0/16:0); 1-palmitoylglycerol 3-phosphate; 2-MLCL(16:0/16:0/16:0/0:0); CDP-DG(12:0/16:1(9Z)); CDP-DG(20:1(13Z)/24:1(11Z)); CL(12:0/16:1(9Z)/20:1(13Z)/24:1(11Z)); Coenzyme A; Cytidine monophosphate; Cytidine triphosphate; Glycerol 3-phosphate; Glycerone phosphate; Hydrogen Ion; NADP; NADPH; PA(12:0/16:1(9Z)); PG(16:0/16:0); PGP(16:0/16:0); Palmityl-CoA; Phosphate; Pyrophosphate; Water

Pathway: Cardiolipin Biosynthesis CL(12:0/16:1(9Z)/20:1(13Z)/24:1(11Z)) (SMP0006711, PW007509)